Pyruvate metabolism - Leptotrichia sp. oral taxon 847
KEGG pathway lot00620
Organism: Leptotrichia sp. oral taxon 847 (Prokaryotes > Bacteria > Fusobacteriota > Leptotrichia)
Genes are placed on KEGG's reference pathway by orthology. The organism may not use every step.
Only part of this genome's gene assignments is listed here.
Class: Metabolism > Carbohydrate metabolism

Phosphate acetyltransferase-acetate kinase pathway, acetyl-CoA => acetate (module M00579, complete in this genome)
(1) Acetyl-CoA <=> Acetyl phosphate. Acetyl-CoA + Orthophosphate <=> CoA + Acetyl phosphate (R00230, EC 2.3.1.8). Catalysed by phosphate acetyltransferase: AXF11_04940.
(2) Acetyl phosphate <=> Acetate. ATP + Acetate <=> ADP + Acetyl phosphate (R00315, EC 2.7.2.1). Catalysed by acetate kinase: AXF11_04935.

Further reactions
  Pyruvate <=> Acetyl-CoA. 2 Reduced ferredoxin + Acetyl-CoA + CO2 + 2 H+ <=> 2 Oxidized ferredoxin + Pyruvate + CoA (R01196, EC 1.2.7.1). Catalysed by pyruvate-ferredoxin/flavodoxin oxidoreductase: AXF11_03210.
  Pyruvate <=> Acetyl-CoA. Pyruvate + CoA + Oxidized flavodoxin <=> Acetyl-CoA + CO2 + Reduced flavodoxin (R10866, EC 1.2.8.1). Catalysed by pyruvate-ferredoxin/flavodoxin oxidoreductase: AXF11_03210.
  Phosphoenolpyruvate => Oxaloacetate. Orthophosphate + Oxaloacetate <=> H2O + Phosphoenolpyruvate + CO2 (R00345, EC 4.1.1.31). Catalysed by phosphoenolpyruvate carboxylase: AXF11_03270.
  Phosphoenolpyruvate => Pyruvate. ATP + Pyruvate <=> ADP + Phosphoenolpyruvate (R00200, EC 2.7.1.40). Catalysed by pyruvate kinase: AXF11_00755.
  Acetyl-CoA + Formate <=> Pyruvate. Acetyl-CoA + Formate <=> CoA + Pyruvate (R00212, EC 2.3.1.54). Catalysed by formate C-acetyltransferase: AXF11_06545.
  Acetyl-CoA => Malonyl-CoA. ATP + Acetyl-CoA + HCO3- <=> ADP + Orthophosphate + Malonyl-CoA (R00742, EC 6.4.1.2). Catalysed by acetyl-CoA carboxylase, biotin carboxylase subunit: AXF11_07965; acetyl-CoA carboxylase carboxyl transferase subunit alpha: AXF11_08405; acetyl-CoA carboxylase carboxyl transferase subunit beta: AXF11_08400; acetyl-CoA carboxylase biotin carboxyl carrier protein: AXF11_07960.
  Acetyl-CoA => alpha-Isopropylmalate. alpha-Isopropylmalate + CoA <=> Acetyl-CoA + 3-Methyl-2-oxobutanoic acid + H2O (R01213, EC 2.3.3.13). Catalysed by 2-isopropylmalate synthase: AXF11_02170.
  (R)-Lactate <=> Pyruvate. (R)-Lactate + NAD+ <=> Pyruvate + NADH + H+ (R00704, EC 1.1.1.28). Catalysed by D-lactate dehydrogenase: AXF11_09400.
  Oxaloacetate <=> Phosphoenolpyruvate. ATP + Oxaloacetate <=> ADP + Phosphoenolpyruvate + CO2 (R00341, EC 4.1.1.49). Catalysed by phosphoenolpyruvate carboxykinase (ATP): AXF11_00420.
  Phosphoenolpyruvate => Pyruvate. Nucleoside triphosphate + Pyruvate <=> NDP + Phosphoenolpyruvate (R02320, EC 2.7.1.40). Catalysed by pyruvate kinase: AXF11_00755.
  Oxaloacetate => Pyruvate. Oxaloacetate + 2 Sodium cation <=> Pyruvate + CO2 + 2 Sodium cation (R12212, EC 7.2.4.2). Catalysed by oxaloacetate decarboxylase (Na+ extruding) subunit alpha: AXF11_00425; carboxybiotin decarboxylase: AXF11_00440.
  (S)-Malate => (S)-Lactate. (S)-Malate <=> (S)-Lactate + CO2 (R11074, EC 4.1.1.101). Catalysed by malolactic enzyme: AXF11_01710.
  Acetaldehyde <=> Acetyl-CoA. Acetaldehyde + CoA + NAD+ <=> Acetyl-CoA + NADH + H+ (R00228, EC 1.2.1.10). Catalysed by acetaldehyde dehydrogenase / alcohol dehydrogenase: AXF11_05630.
  Ethanol <=> Acetaldehyde. Ethanol + NAD+ <=> Acetaldehyde + NADH + H+ (R00754, EC 1.1.1.1). Catalysed by acetaldehyde dehydrogenase / alcohol dehydrogenase: AXF11_05630.
  (R)-S-Lactoylglutathione => (R)-Lactate. (R)-S-Lactoylglutathione + H2O <=> Glutathione + (R)-Lactate (R01736, EC 3.1.2.6). Catalysed by hydroxyacylglutathione hydrolase: AXF11_01110, AXF11_10020.
  (R)-S-Lactoylglutathione <=> Methylglyoxal. (R)-S-Lactoylglutathione <=> Glutathione + Methylglyoxal (R02530, EC 4.4.1.5). Catalysed by lactoylglutathione lyase: AXF11_02115.

Modules complete in this genome
  Phosphate acetyltransferase-acetate kinase pathway, acetyl-CoA => acetate (M00579)
  Pyruvate oxidation, pyruvate => acetyl-CoA (M00307)
